One subsystem of AGORA 1.03 Lactobacillus casei ATCC 334, a genome-scale metabolic model of Lactobacillus casei ATCC 334: 9 reactions and 5 genes.

- 2 H2O + Kestose (2 fru, 1 glc inulin-type fructo-oligosaccharide) => 2 D-Fructose + D-glucose in the extracellular space. Beta-2-1 fructan degradation, extracellular, no gene assigned.
- 4 H2O + Kestopentaose (4 fru, 1 glc inulin-type fructo-oligosaccharide) => 4 D-Fructose + D-glucose in the extracellular space. Beta-2-1 fructan degradation, extracellular, no gene assigned.
- 3 H2O + Kestotetraose (3 fru, 1 glc inulin-type fructo-oligosaccharide) => 3 D-Fructose + D-glucose in the extracellular space. Beta-2-1 fructan degradation, extracellular, no gene assigned.
- H2O + mannotriose (beta-1,4) <=> D-Galactose + Melibiose in the cytosol. Alpha-galactosidase (EC 3.2.1.22), encoded by 321967.8.peg.2029 or 321967.8.peg.996.
- H2O + Stachyose <=> D-Galactose + Raffinose in the cytosol. a-galactosidase (stachyose), encoded by 321967.8.peg.2029 or 321967.8.peg.996.
- H2O + Raffinose => D-Galactose + Sucrose in the cytosol. Raffinose galactohydrolase (EC 3.2.1, 3.2.1.22), encoded by 321967.8.peg.2029 or 321967.8.peg.996.
- H2O + Sucrose => D-Fructose + D-glucose in the cytosol. sucrose hydrolyzing enzyme (EC 2.4.1.10, 2.4.1.4, 2.4.1.9), encoded by 321967.8.peg.416 or 321967.8.peg.938.
- H2O + Raffinose => D-Fructose + Melibiose in the cytosol. raffinose hydrolyzing enzyme (EC 3.2.1.26), encoded by 321967.8.peg.2051.
- H2O + Melibiose => D-Galactose + D-glucose in the cytosol. a-galactosidase (melibiose) (EC 3.2.1.22), encoded by 321967.8.peg.2029 or 321967.8.peg.996.

Subsystem: Plant polysaccharide degradation